One subsystem of Path2Models BMID000000141146, a genome-scale metabolic model of Mycoplasma fermentans (strain JER): 3 reactions and 2 genes.
The model assigns no subsystems; reactions are grouped by the KEGG pathway of their KEGG reaction, so a group may be only a fragment of its pathway. Arrows are two-way because the pipeline did not curate directions.

reaction | equation | compartment | EC | gene rule | PMID
ATP:FMN adenylyltransferase | H(+) + ATP + flavin mononucleotide <-> diphosphate(3-) + FAD | intracellular | 2.7.7.2 | MFE_03010 | -
ATP:riboflavin 5'-phosphotransferase | H(+) + flavin mononucleotide + ADP <-> riboflavin + ATP | intracellular | 2.7.1.26 | MFE_03010 or MetaCyc_GI6C_300_MONOMER | -
CTP:riboflavin 5'-phosphotransferase | H(+) + CDP + flavin mononucleotide <-> riboflavin + CTP(3-) | intracellular | 2.7.1.161 | MFE_03010 | -

Genes: MFE_03010, MetaCyc_GI6C_300_MONOMER

Subsystem: Riboflavin metabolism